One subsystem of Path2Models BMID000000140609, a genome-scale metabolic model of Corynebacterium kroppenstedtii (strain DSM 44385 / CCUG 35717): 1 reaction and 1 gene.
The model assigns no subsystems; reactions are grouped by the KEGG pathway of their KEGG reaction, so a group may be only a fragment of its pathway. Arrows are two-way because the pipeline did not curate directions.

- H(+) + GDP-alpha-D-mannose + Dolichyl phosphate ⇌ Dolichyl phosphate D-mannose + GDP(2-) in the intracellular. GDPmannose:dolichyl-phosphate O-beta-D-mannosyltransferase (EC 2.4.1.83), encoded by CKROP_RS04410 [ckrop_0895].

Subsystem: N-Glycan biosynthesis